AGORA2 Cutibacterium acnes HL001PA1: Starch and sucrose metabolism
Organism: Cutibacterium acnes HL001PA1
15 reactions and 23 genes.

- cellobiose + H2O => 2 D-glucose in the cytosol. 1,4-beta-D-Glucan glucohydrolase (EC 3.2.1.21), encoded by WP_050376061.1 or HMPREF9603_RS11585. MetaNetX MNXR6106.
- Maltose + phosphate <=> beta D-Glucose 1-phosphate + D-glucose in the cytosol. Maltose phosphorylase (EC 2.4.1.8), encoded by HMPREF9603_RS05830 and HMPREF9603_RS05830. MetaNetX MNXR93724.
- phosphate + Trehalose <=> beta D-Glucose 1-phosphate + D-glucose in the cytosol. alpha,alpha-Trehalose:orthophosphate beta-D-glucosyltransferase (EC 2.4.1.64), encoded by HMPREF9603_RS05830 and HMPREF9603_RS05830. MetaNetX MNXR93767.
- 2 Sucrose <=> 1F-beta-D-Fructosylsucrose + D-glucose in the cytosol. Sucrose:sucrose 1F-beta-D-fructosyltransferase, encoded by HMPREF9603_RS09735 or WP_002514680.1.
- Glycogen + phosphate => D-Glucose 1-phosphate in the cytosol. glycogen phosphorylase, encoded by WP_002512786.1 or HMPREF9603_RS02680. MetaNetX MNXR93939.
- 3-Phospho-D-glyceroyl phosphate + D-Glucose 1-phosphate <=> 3-Phospho-D-glycerate + Alpha-D-Glucose 1,6-bisphosphate in the cytosol. 3 phospho D glyceroyl phosphate alpha D glucose 1 phosphate 6 phosphotransferase, encoded by HMPREF9603_RS02610 or WP_032499749.1. MetaNetX MNXR33785.
- D-Glucose 6-phosphate + UDPglucose => H+ + alpha,alpha-Trehalose 6-phosphate + UDP in the cytosol. alpha,alpha-trehalose-phosphate synthase (UDP-forming) (EC 2.4.1.15), encoded by HMPREF9603_RS05115. MetaNetX MNXR69996.
- H2O + alpha,alpha-Trehalose 6-phosphate => phosphate + Trehalose in the cytosol. trehalose-phosphatase (EC 3.1.3.12), encoded by HMPREF9603_RS05120. MetaNetX MNXR5121.
- Trehalose <=> Maltose in the cytosol. maltose trehalose isomerase (EC 5.4.99.16), encoded by (HMPREF9603_RS05855 or WP_002547248.1) or (HMPREF9603_RS03630 or WP_002514099.1). MetaNetX MNXR3648.
- Maltose + maltotriose => D-glucose + Maltotetraose in the cytosol. Amylomaltase (maltotriose) (EC 2.4.1.25), encoded by HMPREF9603_RS09725. MetaNetX MNXR94163.
- Maltose + Maltotetraose => D-glucose + maltopentaose in the cytosol. Amylomaltase (maltotetraose) (EC 2.4.1.25), encoded by HMPREF9603_RS09725. MetaNetX MNXR94164.
- Maltose + maltopentaose => D-glucose + Maltohexaose in the cytosol. Amylomaltase (maltopentaose) (EC 2.4.1.25), encoded by HMPREF9603_RS09725. MetaNetX MNXR94165.
- Maltose + Maltohexaose => D-glucose + maltoheptaose in the cytosol. Amylomaltase (maltohexaose) (EC 2.4.1.25), encoded by HMPREF9603_RS09725. MetaNetX MNXR94166.
- H2O + Maltose => 2 D-glucose in the cytosol. Alpha-Glucosidase (EC 3.2.1.20), encoded by (HMPREF9603_RS03140 or WP_002547154.1 or HMPREF9603_RS07425) or (HMPREF9603_RS08025 or WP_032506156.1). KEGG R00028; MetaNetX MNXR101350.
- H2O + Trehalose => 2 D-glucose in the cytosol. Alpha, Alpha-Trehalase (EC 3.2.1.28), encoded by WP_002532570.1 or HMPREF9603_RS03135. KEGG R06103; MetaNetX MNXR95163.

Genes: HMPREF9603_RS09725, WP_050376061.1, HMPREF9603_RS11585, HMPREF9603_RS02610, WP_032499749.1, WP_002512786.1, HMPREF9603_RS02680, HMPREF9603_RS03140, WP_002547154.1, HMPREF9603_RS07425, HMPREF9603_RS08025, WP_032506156.1, HMPREF9603_RS05830, HMPREF9603_RS05855, WP_002547248.1, HMPREF9603_RS03630, WP_002514099.1, HMPREF9603_RS09735, WP_002514680.1, HMPREF9603_RS05120, HMPREF9603_RS05115, WP_002532570.1, HMPREF9603_RS03135